One subsystem of AGORA2 Escherichia coli 99 0741, a genome-scale metabolic model of Escherichia coli 99 0741, version 2.01: 26 reactions and 37 genes.

1. aconitase (half-reaction A, Citrate hydro-lyase), EC 4.2.1.3
   Citrate <-> cis-Aconitate + H2O  (cytosol)
   Genes: EC970259_RS21745 or (EC970259_RS23365 and EC970259_RS23365)

2. aconitase (half-reaction B, Isocitrate hydro-lyase), EC 4.2.1.3
   cis-Aconitate + H2O <-> Isocitrate  (cytosol)
   Genes: EC970259_RS21745 or (EC970259_RS23365 and EC970259_RS23365)

3. isocitrate dehydrogenase NAD irreversible
   Isocitrate + NAD+ -> 2-Oxoglutarate + CO2 + NADH  (cytosol)

4. 2-oxoglutarate dehydrogenase, EC 1.2.4.2
   2-Oxoglutarate + H+ + Thiamine diphosphate -> 3-Carboxy-1-hydroxypropyl-ThPP + CO2  (cytosol)
   Genes: 869678.4.1794_12.peg or 869678.4.1795_11.peg or 869678.4.773_13.peg

5. 3-Carboxy-1-hydroxypropyl-ThPP:lipoamide, EC 1.2.4.2
   3-Carboxy-1-hydroxypropyl-ThPP + lipoamide <-> S-Succinyldihydrolipoamide + Thiamine diphosphate  (cytosol)
   Genes: 869678.4.1794_12.peg or 869678.4.1795_11.peg or 869678.4.773_13.peg

6. Isocitrate Dehydrogenase (NADP), EC 1.1.1.42
   Isocitrate + NADP+ -> 2-Oxoglutarate + CO2 + NADPH  (cytosol)
   Genes: 869678.4.143_7.peg

7. Isocitrate lyase, EC 4.1.3.1
   Isocitrate -> glyoxylate + Succinate  (cytosol)
   Genes: 869678.4.4221_41.peg

8. succinate dehydrogenase
   FAD + Succinate -> FADH2 + Fumarate  (cytosol)

9. fumarate reductase, EC 1.3.99.1
   Fumarate + Menaquinol 8 -> Menaquinone 8 + Succinate  (cytosol)
   Genes: 869678.4.1263_24.peg or 869678.4.1264_26.peg

10. Malate dehydrogenase (menaquinone 8 as acceptor), EC 1.1.5.4
   L-malate + Menaquinone 8 -> Menaquinol 8 + Oxaloacetate  (cytosol)
   Genes: 869678.4.449_40.peg

11. Malate Dehydrogenase, EC 1.1.1.299, 1.1.1.37
   L-malate + NAD+ <-> H+ + NADH + Oxaloacetate  (cytosol)
   Genes: 869678.4.2003_38.peg

12. ITP oxaloacetate carboxy lyase adding ITP phosphoenolpyruvate forming, irreversible
   ITP(3-) + Oxaloacetate -> CO2 + IDP(3-) + Phosphoenolpyruvate  (cytosol)
   Genes: EC970259_RS10610

13. Oxaloacetate synthase, reversible, EC 2.3.3.1, 2.3.3.3, 4.1.3.7
   Citrate + CoA + H+ <-> Acetyl-CoA + H2O + Oxaloacetate  (cytosol)
   Genes: 869678.4.1803.peg

14. phosphoenolpyruvate carboxykinase, EC 4.1.1.49
   ATP + Oxaloacetate -> ADP + CO2 + Phosphoenolpyruvate  (cytosol)
   Genes: EC970259_RS09395

15. succinate dehydrogenase (irreversible) (menaquinone8)
   Menaquinone 8 + Succinate -> Fumarate + Menaquinol 8  (cytosol)
   Genes: 869678.4.1799_33.peg or 869678.4.1800_29.peg

16. fumarate reductase, EC 1.3.99.1
   2-Demethylmenaquinol 8 + Fumarate -> 2-Demethylmenaquinone 8 + Succinate  (cytosol)
   Genes: 869678.4.1263_24.peg or 869678.4.1264_26.peg

17. succinate dehydrogenase (irreversible), EC 1.3.5.2
   Ubiquinone-8 + Succinate -> Fumarate + Ubiquinol-8  (cytosol)
   Genes: 869678.4.1799_33.peg or 869678.4.1800_29.peg

18. fumarate reductase, EC 1.3.99.1
   Fumarate + Ubiquinol-8 -> Ubiquinone-8 + Succinate  (cytosol)

19. succinyl-CoA synthetase (ADP-forming), EC 6.2.1.5
   ATP + CoA + Succinate <-> ADP + phosphate + Succinyl-CoA  (cytosol)
   Genes: 869678.4.1792_20.peg or 869678.4.1793_21.peg

20. succinyl-CoA:enzyme N6-(dihydrolipoyl)lysine S-succinyltransferase, irreversible
   dihydrolipoamide + Succinyl-CoA -> S-Succinyldihydrolipoamide + CoA  (cytosol)
   Genes: 869678.4.1794_12.peg or 869678.4.1795_11.peg or 869678.4.773_13.peg

21. Fumarase, EC 4.2.1.2
   Fumarate + H2O <-> L-malate  (cytosol)
   Genes: 869678.4.1278_36.peg or 869678.4.4099_35.peg or 869678.4.4692_34.peg or 869678.4.4693_36.peg

22. (S)-Malate:FAD oxidoreductase, irreversible
   FAD + L-malate -> FADH2 + Oxaloacetate  (cytosol)
   Genes: EC970259_RS23205 or WP_000758074.1

23. Malate dehydrogenase (ubiquinone 8 as acceptor), EC 1.1.5.4
   L-malate + Ubiquinone-8 -> Oxaloacetate + Ubiquinol-8  (cytosol)
   Genes: 869678.4.449_40.peg

24. malic enzyme (NAD), EC 1.1.1.38
   L-malate + NAD+ -> CO2 + NADH + Pyruvate  (cytosol)
   Genes: WP_000433475.1 or EC970259_RS08625

25. Citrate Lyase, EC 4.1.3.6
   Citrate -> Acetate + Oxaloacetate  (cytosol)
   Genes: EC970259_RS05595 or EC970259_RS05590 or EC970259_RS05600

26. succinate dehyrdogenase, EC 1.3.99.1
   FADH2 + Ubiquinone-8 <-> FAD + Ubiquinol-8  (cytosol)
   Genes: ((WP_000775540.1 or EC970259_RS19475 or EC970259_RS16885 or EC970259_RS19725) and (EC970259_RS16890 or EC970259_RS19470)) or EC970259_RS0226145 or EC970259_RS16880

Subsystem: Citric acid cycle